One subsystem of EMBL GEMs Propionibacterium namnetense NTS 31307302, a genome-scale metabolic model of Propionibacterium namnetense NTS 31307302: 70 reactions and 72 genes.
The model file names no subsystems; reactions are grouped by the subsystem or pathway that their identifiers have in BiGG, VMH, KEGG or MetaCyc, so a group may be only a fragment of its pathway.

1. 3  AMP transport inout via proton symport
   3'-AMP [extracellular space] + H+ [extracellular space] <-> H+ [cytosol] + 3'-AMP [cytosol]

2. 3  CMP transport in via proton symport
   3'-cmp [extracellular space] + H+ [extracellular space] <-> H+ [cytosol] + 3'-cmp [cytosol]

3. Guanosine 3  phsophate transport inout via proton symport
   3'-GMP [extracellular space] + H+ [extracellular space] <-> H+ [cytosol] + 3'-GMP [cytosol]

4. 3  UMP transport in via proton symport
   3'-UMP [extracellular space] + H+ [extracellular space] <-> H+ [cytosol] + 3'-UMP [cytosol]

5. N-Acetyl-D-glucosamine transport via PEP:Pyr PTS
   Phosphoenolpyruvate [cytosol] + N-Acetyl-D-glucosamine [extracellular space] -> N-Acetyl-D-glucosamine 6-phosphate [cytosol] + Pyruvate [cytosol]
   Genes: WP_081474449.1 or (WP_002513080.1 and WP_002549597.1 and WP_063811030.1)

6. Adenosine transport in via proton symport
   Adenosine [extracellular space] + H+ [extracellular space] -> Adenosine [cytosol] + H+ [cytosol]
   Genes: WP_063811784.1

7. Agmatine/putrescine antiporter (periplasm)
   Putrescine [cytosol] + Agmatine [periplasm] <-> Agmatine [cytosol] + Putrescine [periplasm]
   Genes: WP_063811715.1 or WP_082863997.1

8. L-arabinose transport via proton symport
   L-Arabinose [extracellular space] + H+ [extracellular space] <-> L-Arabinose [cytosol] + H+ [cytosol]

9. L asparagine reversible transport via proton symport
   L-Asparagine [extracellular space] + H+ [extracellular space] <-> L-Asparagine [cytosol] + H+ [cytosol]
   Genes: WP_063810843.1

10. Beta Alanine transport in via proton symport
   Beta-Alanine [extracellular space] + H+ [extracellular space] -> Beta-Alanine [cytosol] + H+ [cytosol]
   Genes: WP_063811807.1

11. Cadmium transport out via ABC system, EC 3.6.3.46
   ATP [cytosol] + Cadmium [cytosol] + H2O [cytosol] -> ADP [cytosol] + H+ [cytosol] + Phosphate [cytosol] + Cadmium [extracellular space]
   Genes: WP_063810990.1

12. Cadminum transport out via antiport
   Cadmium [cytosol] + H+ [extracellular space] + Potassium [extracellular space] -> H+ [cytosol] + Potassium [cytosol] + Cadmium [extracellular space]
   Genes: WP_042842691.1

13. Choline transport via ABC system
   ATP [cytosol] + H2O [cytosol] + Choline [extracellular space] -> ADP [cytosol] + Choline [cytosol] + H+ [cytosol] + Phosphate [cytosol]
   Genes: WP_002549515.1 and WP_002549580.1 and WP_042842940.1 and WP_063810868.1

14. Citrate transport in via Ca complex
   Calcium [extracellular space] + Citrate [extracellular space] + H+ [extracellular space] -> Calcium [cytosol] + Citrate [cytosol] + H+ [cytosol]

15. L-carnitine transport via ABC system
   ATP [cytosol] + H2O [cytosol] + L-Carnitine [extracellular space] -> ADP [cytosol] + L-Carnitine [cytosol] + H+ [cytosol] + Phosphate [cytosol]
   Genes: WP_002549515.1 and WP_002549580.1 and WP_042842940.1 and WP_063810868.1

16. Cytosine transport in via proton symport
   Cytosine [extracellular space] + H+ [extracellular space] -> Cytosine [cytosol] + H+ [cytosol]
   Genes: WP_063811784.1

17. Cys Gly transport in via symport
   Cys-Gly [extracellular space] + H+ [extracellular space] -> Cys-Gly [cytosol] + H+ [cytosol]

18. D-alanine transport via proton symport
   D-Alanine [extracellular space] + H+ [extracellular space] <-> D-Alanine [cytosol] + H+ [cytosol]
   Genes: WP_002522726.1 or WP_063810624.1 or WP_082864029.1

19. D-serine transport via proton symport
   H+ [extracellular space] + D-Serine [extracellular space] <-> H+ [cytosol] + D-Serine [cytosol]
   Genes: WP_002522726.1 or WP_063810624.1 or WP_082864029.1

20. Iron (II) transport via ABC system
   ATP [cytosol] + H2O [cytosol] + Fe2+ [extracellular space] -> ADP [cytosol] + Fe2+ [cytosol] + H+ [cytosol] + Phosphate [cytosol]
   Genes: WP_063811099.1 or WP_081474437.1 or (WP_002550245.1 and WP_052647643.1)

21. Iron (III) transport via ABC system, EC 3.6.3.30
   ATP [cytosol] + H2O [cytosol] + Fe3+ [extracellular space] -> ADP [cytosol] + Fe3+ [cytosol] + H+ [cytosol] + Phosphate [cytosol]
   Genes: (WP_002550245.1 and WP_052647643.1) or (WP_063810831.1 and WP_063811026.1 and WP_063811083.1) or (WP_063810831.1 and WP_063811026.1 and WP_063811562.1) or (WP_063811026.1 and WP_063811082.1 and WP_063811083.1) or (WP_063811026.1 and WP_063811082.1 and WP_063811562.1)

22. Folate transport via proton simport
   H+ [extracellular space] + Folate [extracellular space] <-> H+ [cytosol] + Folate [cytosol]

23. D-fructose transport via PEP:Pyr PTS
   Phosphoenolpyruvate [cytosol] + D-Fructose [extracellular space] -> D-Fructose 1-phosphate [cytosol] + Pyruvate [cytosol]
   Genes: WP_063810747.1 or (WP_002549597.1 and WP_063810747.1) or (WP_002513080.1 and WP_002549597.1 and WP_063810747.1)

24. D galactose transport in via proton symport
   D-Galactose [extracellular space] + H+ [extracellular space] -> D-Galactose [cytosol] + H+ [cytosol]
   Genes: WP_063811150.1

25. Galactitol transport via PEP:Pyr PTS
   Phosphoenolpyruvate [cytosol] + Galactitol [extracellular space] -> Galactitol 1-phosphate [cytosol] + Pyruvate [cytosol]
   Genes: WP_002549649.1 and WP_063810839.1 and WP_063810841.1

26. D-galacturonate transport via proton symport, reversible
   D-Galacturonate [extracellular space] + H+ [extracellular space] <-> D-Galacturonate [cytosol] + H+ [cytosol]

27. D-glucosamine transport via PEP:Pyr PTS
   Phosphoenolpyruvate [cytosol] + D-Glucosamine [extracellular space] -> D-Glucosamine 6-phosphate [cytosol] + Pyruvate [cytosol]
   Genes: WP_002513080.1 and WP_002549597.1 and WP_063811030.1

28. D-glucose transport via PEP:Pyr PTS
   Phosphoenolpyruvate [cytosol] + D-Glucose [extracellular space] -> D-Glucose 6-phosphate [cytosol] + Pyruvate [cytosol]
   Genes: (WP_063811030.1 and WP_063811031.1) or (WP_002513080.1 and WP_002549597.1 and WP_063811030.1) or (WP_002549405.1 and WP_063811030.1 and WP_063811031.1)

29. Glycerol transport via uniport (facilitated diffusion)
   Glycerol [extracellular space] -> Glycerol [cytosol]
   Genes: WP_063810634.1

30. Hexadecanoate transport via proton symport
   H+ [periplasm] + Hexadecanoate (n-C16:0) [periplasm] -> H+ [cytosol] + Hexadecanoate (n-C16:0) [cytosol]
   Genes: WP_082864046.1

31. Mercury transport
   Hg2+ [extracellular space] <-> Hg2+ [cytosol]
   Genes: WP_002549057.1

32. L histidine reversible transport via proton symport
   H+ [extracellular space] + L-Histidine [extracellular space] <-> H+ [cytosol] + L-Histidine [cytosol]
   Genes: WP_082863997.1

33. Indoleacetaldehyde transport  extracellular
   Indole 3 acetaldehyde [cytosol] <-> Indole 3 acetaldehyde [extracellular space]

34. L isoleucine reversible transport via proton symport
   H+ [extracellular space] + L-Isoleucine [extracellular space] <-> H+ [cytosol] + L-Isoleucine [cytosol]
   Genes: WP_063811712.1

35. Inosine transport in via proton symport
   H+ [extracellular space] + Inosine [extracellular space] -> H+ [cytosol] + Inosine [cytosol]
   Genes: WP_063811784.1

36. Inositol transport in via proton symport
   H+ [extracellular space] + Myo-Inositol [extracellular space] <-> H+ [cytosol] + Myo-Inositol [cytosol]
   Genes: WP_063810898.1

37. Potassium ABC transporter, EC 3.6.3.12
   ATP [cytosol] + H2O [cytosol] + Potassium [extracellular space] -> ADP [cytosol] + H+ [cytosol] + Potassium [cytosol] + Phosphate [cytosol]
   Genes: WP_002519872.1 and WP_063810731.1 and WP_063810732.1

38. Potassium transport via uniport (facilitated diffusion)
   Potassium [extracellular space] -> Potassium [cytosol]
   Genes: WP_063811209.1

39. Lactose transport via ABC system (import)
   ATP [cytosol] + H2O [cytosol] + Lactose [extracellular space] -> ADP [cytosol] + H+ [cytosol] + Lactose [cytosol] + Phosphate [cytosol]
   Genes: WP_063810864.1 and WP_063810865.1 and WP_063811368.1

40. L leucine reversible transport via proton symport
   H+ [extracellular space] + L-Leucine [extracellular space] <-> H+ [cytosol] + L-Leucine [cytosol]
   Genes: WP_063811712.1

41. MALTHPabc
   ATP [cytosol] + H2O [cytosol] + Maltoheptaose [extracellular space] -> ADP [cytosol] + H+ [cytosol] + Maltoheptaose [cytosol] + Phosphate [cytosol]

42. Malate transport via diffusion (periplasm to cytosol)
   H+ [periplasm] + L-Malate [periplasm] <-> H+ [cytosol] + L-Malate [cytosol]

43. MAN1P transport inout via proton symport
   H+ [extracellular space] + D-Mannose 1-phosphate [extracellular space] <-> H+ [cytosol] + D-Mannose 1-phosphate [cytosol]

44. D-mannose transport via PEP:Pyr PTS
   Phosphoenolpyruvate [cytosol] + D-Mannose [extracellular space] -> D-Mannose 6-phosphate [cytosol] + Pyruvate [cytosol]
   Genes: WP_063811797.1 or (WP_002513080.1 and WP_002549597.1 and WP_063811797.1)

45. L-methionine transport via ABC system
   ATP [cytosol] + H2O [cytosol] + L-Methionine [extracellular space] -> ADP [cytosol] + H+ [cytosol] + L-Methionine [cytosol] + Phosphate [cytosol]
   Genes: WP_063811546.1 and WP_063811548.1 and WP_063811550.1

46. Magnesium transport in/out via permease (no H+)
   Magnesium [extracellular space] -> Magnesium [cytosol]
   Genes: WP_002549434.1 or WP_002549608.1

47. Manganese transport via ABC system, EC 3.6.3.35
   ATP [cytosol] + H2O [cytosol] + Mn2+ [extracellular space] -> ADP [cytosol] + H+ [cytosol] + Mn2+ [cytosol] + Phosphate [cytosol]
   Genes: WP_002548333.1 and WP_002550045.1 and WP_063811427.1 and WP_063811429.1

48. Manganese transport in via proton symport
   H+ [extracellular space] + Mn2+ [extracellular space] -> H+ [cytosol] + Mn2+ [cytosol]
   Genes: WP_081474502.1

49. Molybdate transport via ABC system, EC 3.6.3.29
   ATP [cytosol] + H2O [cytosol] + Molybdate [extracellular space] -> ADP [cytosol] + H+ [cytosol] + Molybdate [cytosol] + Phosphate [cytosol]

50. Sodium proton antiporter (H:NA is 2)
   Sodium [cytosol] + 2 H+ [extracellular space] -> 2 H+ [cytosol] + Sodium [extracellular space]
   Genes: WP_042842907.1

51. Nitrate transport in via nitrite antiport
   Nitrite [cytosol] + Nitrate [extracellular space] -> Nitrate [cytosol] + Nitrite [extracellular space]

52. L phenylalanine reversible transport via proton symport
   H+ [extracellular space] + L-Phenylalanine [extracellular space] <-> H+ [cytosol] + L-Phenylalanine [cytosol]
   Genes: WP_082863997.1

53. Phosphate transport via ABC system, EC 3.6.3.27
   ATP [cytosol] + H2O [cytosol] + Phosphate [extracellular space] -> ADP [cytosol] + H+ [cytosol] + 2 Phosphate [cytosol]
   Genes: WP_002513066.1

54. L-proline transport via ABC system
   ATP [cytosol] + H2O [cytosol] + L-Proline [extracellular space] -> ADP [cytosol] + H+ [cytosol] + Phosphate [cytosol] + L-Proline [cytosol]
   Genes: (WP_042842527.1 and WP_042842528.1 and WP_063811379.1) or (WP_002549515.1 and WP_002549580.1 and WP_042842940.1 and WP_063810868.1)

55. L serine reversible transport via proton symport
   H+ [extracellular space] + L-Serine [extracellular space] <-> H+ [cytosol] + L-Serine [cytosol]
   Genes: WP_002522726.1 or WP_063811333.1

56. Spermidine transport via ABC system, EC 3.6.3.31
   ATP [cytosol] + H2O [cytosol] + Spermidine [extracellular space] -> ADP [cytosol] + H+ [cytosol] + Phosphate [cytosol] + Spermidine [cytosol]

57. Succinate efflux via proton symport
   H+ [cytosol] + Succinate [cytosol] -> H+ [extracellular space] + Succinate [extracellular space]
   Genes: WP_002549270.1

58. Sucrose transport via PEP:Pyr PTS
   Phosphoenolpyruvate [cytosol] + Sucrose [extracellular space] -> Pyruvate [cytosol] + Sucrose 6-phosphate [cytosol]
   Genes: WP_002513080.1 and WP_002549597.1 and WP_063811201.1

59. L threonine reversible transport via proton symport
   H+ [extracellular space] + L-Threonine [extracellular space] <-> H+ [cytosol] + L-Threonine [cytosol]
   Genes: WP_063810943.1

60. L tryptophan reversible transport via proton symport
   H+ [extracellular space] + L-Tryptophan [extracellular space] <-> H+ [cytosol] + L-Tryptophan [cytosol]
   Genes: WP_082863997.1

61. L tyrosine reversible transport via proton symport
   H+ [extracellular space] + L-Tyrosine [extracellular space] <-> H+ [cytosol] + L-Tyrosine [cytosol]
   Genes: WP_082863997.1

62. Uracil transport in via proton symport
   H+ [extracellular space] + Uracil [extracellular space] -> H+ [cytosol] + Uracil [cytosol]
   Genes: WP_002549682.1

63. L valine reversible transport via proton symport
   H+ [extracellular space] + L-Valine [extracellular space] <-> H+ [cytosol] + L-Valine [cytosol]
   Genes: WP_063811712.1

64. D-xylose transport in via proton symport
   H+ [extracellular space] + D-Xylose [extracellular space] -> H+ [cytosol] + D-Xylose [cytosol]
   Genes: WP_082864039.1

65. Cobalt transport via ABC system
   ATP [cytosol] + H2O [cytosol] + Co2+ [extracellular space] -> ADP [cytosol] + Co2+ [cytosol] + H+ [cytosol] + Phosphate [cytosol]
   Genes: WP_002549490.1 and WP_002549512.1 and WP_002549576.1

66. Cobalt (Co+2) transport via diffusion (extracellular to cytoplasm)
   Co2+ [cytosol] <-> Co2+ [extracellular space]
   Genes: WP_002549608.1

67. Copper transport via ABC system, EC 3.6.3.4
   ATP [cytosol] + H2O [cytosol] + Cu2+ [extracellular space] -> ADP [cytosol] + Cu2+ [cytosol] + H+ [cytosol] + Phosphate [cytosol]
   Genes: WP_063811037.1

68. Copper export via ATPase, EC 3.6.3.4
   ATP [cytosol] + Cu2+ [cytosol] + H2O [cytosol] -> ADP [cytosol] + H+ [cytosol] + Phosphate [cytosol] + Cu2+ [extracellular space]
   Genes: WP_063811037.1

69. Zinc transport out via antiport
   Zinc [cytosol] + H+ [extracellular space] + Potassium [extracellular space] -> H+ [cytosol] + Potassium [cytosol] + Zinc [extracellular space]
   Genes: WP_042842691.1

70. Zinc transport via ABC system, EC 3.6.3.5
   ATP [cytosol] + H2O [cytosol] + Zinc [extracellular space] -> ADP [cytosol] + H+ [cytosol] + Phosphate [cytosol] + Zinc [cytosol]

Subsystem: Transport